One subsystem of Koduru2022 - Leuconostoc mesenteroides subsp. mesenteroides ATCC 8293 (saranicolesousa/Project), a genome-scale metabolic model of Leuconostoc mesenteroides subsp. mesenteroides ATCC 8293: 128 reactions.

reaction | equation | compartment | EC | gene rule | PMID
biomass equation LME specific | 0.00011235 L. mesenteroides Carbohydrate + 9.362e-05 L. mesenteroides Deoxyribonucleic acid + 2.076e-05 L. mesenteroides Glycolipid + 1.486e-05 lipoteichoic acid (n=25, LPL specific) + 2.063e-05 L. mesenteroides Phosphalipid + 0.002687 L. mesenteroides Protein + 0.00022797 L. mesenteroides RNA + 13.613 ATP + 1e-05 Biotin + 0.0002 CoA + 13.613 H2O + 0.002 NAD+ + 1e-05 Pyridoxine 5'-phosphate + 0.11907 GlcNAc-(1->4)-Mur2Ac(oyl-L-Ala-g-D-Glu-L-Lys-D-Ala) + 1e-05 Riboflavin + 1e-05 5,6,7,8-Tetrahydromethanopterin + 1e-05 Thiamin monophosphate + 0.0002 Undecaprenyl diphosphate -> 13.613 ADP + 13.613 H+ + 13.613 Phosphate | cytoplasm | - | - | -
Boundary reactions, extracellular, leaves the system: (R,R)-2,3-Butanediol; 2-methyl butanol; Diacetyl; 4-Aminobutanoate; N-Acetyl-D-glucosamine; Adenine; L-Arabinose; Ascorbate; Maltose; cellobiose; Cyanate; CO2; Dextran; Formate; D-Fructose; D-Galactose; Galactitol; D-Gluconate; Glycine_betaine; Glycerol; Guanine; Bicarbonate; Lactose; L-Malate; D-Mannose; D-Methionine; NMN; Nitrate; O2; Putrescine; D-Ribose; Spermidine; Stachydrine; Succinate; Sucrose; Thymidine; Uracil; Xanthine; D-Xylose; beta-D-Xyloside; Ethanolamine; D-Lactate; Acetate; Pyridoxine; Raffinose; Stachyose; Galactosylglycerol; 1 alpha D Galactosyl myo inositol; Epimelibiose; strch; Kestose (2 fru, 1 glc inulin-type fructo-oligosaccharide); trehalose; Melibiose; 2 hydroxy 3 methyl butanoate; 2 hydroxy 3 methyl pentanoate; D-Alanine; Methanethiol; Glycolaldehyde; Diphosphate; D-Serine; L 2 hydroxyisocaproate; 3-methylbutanol; Choline; D-Mannitol; L-Lactate; D-Glucosamine; Mannotriose (beta-1,4); 2 methyl butanoic acid; 3 methylbutanoic acid; 2 methylpropanoic acid; Isobutyrate; octanoate (n-C8:0); dca; ddca; ttdca; Hexadecanoate (n-C16:0); Hexadecenoate (n-C16:1); Octadecanoate (n-C18:0); Octadecenoate (n-C18:1).
Boundary reactions, extracellular, both ways: Chloride ion; CO2; D-Glucose; Hydrogen_sulfide; H+; H2O; Magnesium; Manganese ion; Molybdenum ion; Sodium ion; Ammonium; Nickel ion; Phosphate; Sulfate; Zinc; L-Alanine; L-Arginine; L-Aspartate; L-Asparagine; L-Cysteine; L-Glutamate; L-Glutamine; L-Glycine; L-Histidine; L-Isoleucine; L-Leucine; L-Lysine; L-Methionine; L-Phenylalanine; L-Proline; L-Serine; L-Tyrosine; L-Tryptophan; L-Valine; L-threonine; Biotin; Folate; Nicotinate; Pantothenate; Riboflavin; Thiamine.
Boundary reactions, cytoplasm, leaves the system: S-adenosyl-4-methylthio-2-oxobutanoate; Methanol; 4,5-dihydroxy-2,3-pentanedione; Carbon monooxide; 5'-deoxyadenosine; Cellulose; arabinan complex (Mtb).

Subsystem: Exchange